The Consensus Genome-Scale Metabolic Model of Yeast (hongzhonglu/digital_cell_course): Riboflavin metabolism
Organism: Saccharomyces cerevisiae S288C
13 reactions and 14 genes.

reaction | equation | compartment | EC | gene rule | PMID
3,4-dihydroxy-2-butanone-4-phosphate synthase | D-ribulose 5-phosphate => 2-hydroxy-3-oxobutyl phosphate + formate + H+ | cytoplasm | 4.1.99.12 | RIB3 | 12595523
riboflavin synthase | 2-hydroxy-3-oxobutyl phosphate + 5-amino-6-(D-ribitylamino)uracil => 6,7-dimethyl-8-(1-D-ribityl)lumazine + H+ + 2 H2O + phosphate | cytoplasm | 2.5.1.78 | RIB4 | -
riboflavin synthase | 2 6,7-dimethyl-8-(1-D-ribityl)lumazine + H+ => 5-amino-6-(D-ribitylamino)uracil + riboflavin | cytoplasm | 2.5.1.9 | RIB5 | -
riboflavin kinase | ATP + riboflavin => ADP + FMN + H+ | cytoplasm | 2.7.1.26 | FMN1 | -
FMN adenylyltransferase | ATP + FMN + H+ => diphosphate + FAD | cytoplasm | 2.7.7.2 | FAD1 | -
riboflavin-5-phosphate phosphohydrolase | FMN + H2O <=> phosphate + riboflavin | cytoplasm | 3.1.3.2 | DIA3 | -
acid phosphatase (secreted) | FMN + H2O => phosphate + riboflavin | extracellular | 3.1.3.2 | PHO5 or PHO11 or PHO3 or PHO12 | 13405892
GTP cyclohydrolase II | GTP + 3 H2O => 2,5-diamino-4-hydroxy-6-(5-phosphoribosylamino)pyrimidine + diphosphate + formate + 2 H+ | cytoplasm | 3.5.4.25 | RIB1 | -
2,5-diamino-6-ribosylamino-4(3H)-pyrimidinone 5'-phosphate reductase (NADPH) | 2,5-diamino-4-hydroxy-6-(5-phosphoribosylamino)pyrimidine + H+ + NADPH => 2,5-diamino-6-(5-phosphono)ribitylamino-4(3H)-pyrimidinone + NADP(+) | cytoplasm | 1.1.1.302 | RIB7 | 9068650
2,5-diamino-6-ribitylamino-4(3H)-pyrimidinone 5'-phosphate deaminase | 2,5-diamino-6-(5-phosphono)ribitylamino-4(3H)-pyrimidinone + H+ + H2O => 5-amino-6-(5-phosphoribitylamino)uracil + ammonium | cytoplasm | 3.5.4.26, 5.4.99.28 | RIB2 | 9068650
pyrimidine phosphatase | 5-amino-6-(5-phosphoribitylamino)uracil + H2O => 5-amino-6-(D-ribitylamino)uracil + phosphate | cytoplasm | - | - | -
riboflavin kinase | ATP + riboflavin => ADP + FMN + H+ | mitochondrion | 2.7.1.26 | FMN1 | -
flavin prenyltransferase | dimethylallyl phosphate + FMNH2 <=> phosphate + prenylated FMNH2 | mitochondrion | 2.5.1.129 | PAD1 | -